KBase model GCF_001482365.1: Benzoate degradation
Organism: Kocuria flava
10 reactions and 13 genes.
The model file names no subsystems; reactions are grouped by the subsystem or pathway that their identifiers have in BiGG, VMH, KEGG or MetaCyc, so a group may be only a fragment of its pathway.

reaction | equation | compartment | EC | gene rule | PMID
rxn01452_c0: (S)-3-Hydroxybutanoyl-CoA:NADP+ oxidoreductase | NADP + (S)-3-Hydroxybutyryl-CoA ⇌ NADPH + H+ + Acetoacetyl-CoA | cytosol | 1.1.1.157 | AS188_RS15805 and AS188_RS02280 and AS188_RS15775 | -
rxn03897_c0: benzoate 1,2-dioxygenase | NADH + O2 + H+ + Benzoate → NAD + cis-1,2-dihydroxybenzoate | cytosol | 1.14.12.10 | AS188_RS00015 or AS188_RS00010 | -
rxn00584_c0: (1R,6S)-1,6-dihydroxycyclohexa-2,4-diene-1-carboxylate:NAD+ oxidoreductase (decarboxylating) | NAD + cis-1,2-dihydroxybenzoate → NADH + CO2 + Catechol | cytosol | 1.3.1.25 | AS188_RS00025 | -
rxn00588_c0: Catechol:oxygen 1,2-oxidoreductase(decyclizing) | O2 + Catechol → 2 H+ + cis,cis-Muconate | cytosol | 1.13.11.1 | AS188_RS10305 | -
rxn01192_c0: Protocatechuate:oxygen 3,4-oxidoreductase (decyclizing) | O2 + Protocatechuate → 2 H+ + 3-Carboxy-cis,cis-muconate | cytosol | 1.13.11.3 | AS188_RS14105 or AS188_RS14110 | -
rxn02369_c0: 2-Carboxy-2,5-dihydro-5-oxofuran-2-acetate lyase (decyclizing) | 4-Carboxymuconolactone ⇌ H+ + 3-Carboxy-cis,cis-muconate | cytosol | 5.5.1.2 | AS188_RS10175 | -
rxn02483_c0: 4-Carboxymuconolactone carboxy-lyase | H+ + 4-Carboxymuconolactone → CO2 + 3-oxoadipate-enol-lactone | cytosol | 4.1.1.44 | AS188_RS14090 | -
rxn02144_c0: 4-Carboxymethylbut-3-en-4-olide enol-lactonohydrolase | H2O + 3-oxoadipate-enol-lactone → H+ + 3-Oxoadipate | cytosol | 3.1.1.24 | AS188_RS14095 | -
rxn02788_c0: 4-oxalocrotonate tautomerase | 2-Hydroxymuconate → 4-Oxalocrotonate | cytosol | 5.3.2.-, 5.3.2.6 | AS188_RS06700 | -
rxn03898_c0: rxn03898 | NADPH + O2 + H+ + Benzoate → NADP + cis-1,2-dihydroxybenzoate | cytosol | 1.14.12.10 | AS188_RS00015 or AS188_RS00010 | -

Genes: AS188_RS15805, AS188_RS02280, AS188_RS15775, AS188_RS00025, AS188_RS10305, AS188_RS00015, AS188_RS00010, AS188_RS14105, AS188_RS14110, AS188_RS14090, AS188_RS10175, AS188_RS14095, AS188_RS06700